One subsystem of bin_155 (David-Lee86/min-com-choc), a genome-scale metabolic model of an organism or community that the file does not name: 5 reactions and 1 gene.

1. RXN-15044
   glycerone phosphate + oleoyl-CoA => 1-oleoyl-2-lyso-glycerone phosphate + CoA  (cytosol)

2. RXN-15046
   1-oleoyl-2-lyso-glycerone phosphate + NADPH + H+ => 1-oleoyl-sn-glycerol 3-phosphate + NADP+  (cytosol)
   Genes: bin_155_contig387_3623_4132_-

3. RXN-15043
   oleoyl-CoA + 1-oleoyl-sn-glycerol 3-phosphate => bisoleoyl phosphatidate + CoA  (cytosol)

4. sn-Glycerol-3-phosphate:NAD+ 2-oxidoreductase
   glycerone phosphate + NADH + H+ => sn-glycerol 3-phosphate + NAD+  (cytosol)

5. RXNQT-4385
   oleoyl-CoA + sn-glycerol 3-phosphate => 1-oleoyl-sn-glycerol 3-phosphate + CoA  (cytosol)

Subsystem: phosphatidate biosynthesis (yeast)